Pathway: Bacterial secretion system - Wolbachia endosymbiont of Brugia pahangi
KEGG pathway web03070
Organism: Wolbachia endosymbiont of Brugia pahangi (Prokaryotes > Bacteria > Alphaproteobacteria > Wolbachia)
Genes are placed on KEGG's reference pathway by orthology. The organism may not use every step.
Class: Environmental Information Processing > Membrane transport

Genes:
WBP_0109: outer membrane efflux family protein [K12340]
secD (WBP_1035): protein-export membrane protein SecD [K03072]
secF (WBP_0540): protein-export membrane protein SecF [K03074]
secG (WBP_0499): preprotein translocase, SecG subunit [K03075]
secY (WBP_0446): preprotein translocase, SecY subunit [K03076]
yajC (WBP_0631): preprotein translocase, YajC subunit [K03210]
yidC (WBP_0538): membrane protein insertase, YidC/Oxa1 family domain protein [K03217]
secA (WBP_0579): preprotein translocase, SecA subunit [K03070; EC 7.4.2.8]
ftsY (WBP_0903): signal recognition particle-docking protein FtsY [K03110]
secB (WBP_0155): protein-export chaperone SecB [K03071]
ffh (WBP_0058): signal recognition particle protein [K03106; EC 3.6.5.4]
tatA (WBP_0796): twin arginine-targeting translocase, TatA/E family protein [K03116]
tatC (WBP_0516): twin arginine-targeting protein translocase TatC [K03118]
WBP_0997: type IV secretory pathway, VirB3-like family protein [K03198]
WBP_0085: P-type conjugative transfer protein VirB9 [K03204]
WBP_0560: P-type conjugative transfer protein VirB9 [K03204]
WBP_0992: trbL/VirB6 plasmid conjugal transfer family protein [K03201]
WBP_0993: trbL/VirB6 plasmid conjugal transfer family protein [K03201]
WBP_0994: trbL/VirB6 plasmid conjugal transfer family protein [K03201]
WBP_0995: trbL/VirB6 plasmid conjugal transfer family protein [K03201]
WBP_0561: virB8 family protein [K03203]
WBP_0745: virB8 family protein [K03203]
WBP_0559: bacterial conjugation TrbI-like family protein [K03195]
WBP_0896: cagE, TrbE, VirB, component of type IV transporter system family protein [K03199; EC 7.4.2.8]
WBP_0996: type IV secretion/conjugal transfer ATPase, VirB4 family protein [K03199; EC 7.4.2.8]
virB11 (WBP_0558): P-type DNA transfer ATPase VirB11 [K03196; EC 7.4.2.8]
WBP_0557: type IV secretory system Conjugative DNA transfer family protein [K03205; EC 7.4.2.8]
